AGORA2 Aeromonas veronii B565: Pyrimidine catabolism
Organism: Aeromonas veronii B565
15 reactions and 14 genes.

reaction | equation | compartment | EC | gene rule | PMID
CSND: Cytosine Deaminase | cytosine + Water + proton -> Ammonium + uracil | cytosol | 3.5.4.1 | g.3886.peg.3045 | -
PYNP2r: Pyrimidine-Nucleoside Phosphorylase (Uracil) | hydrogenphosphate + Uridine <-> alpha-D-Ribose 1-phosphate + uracil | cytosol | 2.4.2.2, 2.4.2.3 | g.3886.peg.1800 | -
DCTPAH: dCTP aminohydrolase (dUMP-forming) | dCTP + 2 Water -> dUMP + Ammonium + Diphosphate | cytosol | - | g.3886.peg.1213 | -
NTD1: 5-Nucleotidase (dUMP) | dUMP + Water -> Deoxyuridine + hydrogenphosphate | cytosol | 3.1.3.5, 3.1.3.89 | (g.3886.peg.2410 or g.3886.peg.587 or g.3886.peg.963) or g.3886.peg.3335 | -
DHPM1: Dihydropyrimidinase (5, 6-Dihydrouracil) | 5,6-dihydrouracil + Water -> N-carbamoyl-beta-alaninate + proton | cytosol | 3.5.2.2 | g.3886.peg.426 | -
DHPM2: Dihydropyrimidinase (Dihydrothymine) | 5,6-dihydrothymine + Water -> 3-Ureidoisobutyrate + proton | cytosol | 3.5.2.2 | g.3886.peg.426 | -
DUTPDP: DUTP Diphosphatase | dUTP + Water -> dUMP + proton + Diphosphate | cytosol | 3.6.1.-, 3.6.1.23, 3.6.1.9 | (g.3886.peg.3457 or g.3886.peg.3849 or g.3886.peg.3329) or g.3886.peg.602 | -
MCSNAH1r: 5-Methylcytosine aminohydrolase | 5-Methylcytosine + Water + proton -> Ammonium + Thymine | cytosol | 3.5.4.1 | g.3886.peg.3045 | -
TMDPP: Thymidine Phosphorylase | hydrogenphosphate + Thymidine <-> 2-Deoxy-D-ribose 1-phosphate + Thymine | cytosol | 2.4.2.2, 2.4.2.4 | g.3886.peg.2607 | -
NTD2: 5-Nucleotidase (UMP) | Water + UMP -> hydrogenphosphate + Uridine | cytosol | 3.1.3.5 | g.3886.peg.963 or g.3886.peg.2410 or g.3886.peg.587 | -
NTD3: 5-Nucleotidase (dCMP) | dCMP + Water -> Deoxycytidine + hydrogenphosphate | cytosol | 3.1.3.5, 3.1.3.89 | g.3886.peg.963 or g.3886.peg.587 or g.3886.peg.2410 | -
DCYTD: Deoxycytidine Deaminase | Deoxycytidine + Water + proton -> Deoxyuridine + Ammonium | cytosol | 3.5.4.5 | g.3886.peg.1213 or g.3886.peg.1131 | -
NTD4: 5-Nucleotidase (CMP) | CMP + Water -> Cytidine + hydrogenphosphate | cytosol | 3.1.3.5, 3.1.3.91 | g.3886.peg.963 or g.3886.peg.587 or g.3886.peg.2410 | -
CYTD: Cytidine Deaminase | Cytidine + Water + proton -> Ammonium + Uridine | cytosol | 3.5.4.5 | g.3886.peg.1213 or g.3886.peg.1131 | -
NTD5: 5-Nucleotidase (dTMP) | dTMP + Water -> hydrogenphosphate + Thymidine | cytosol | 3.1.3.35, 3.1.3.5, 3.1.3.89 | g.3886.peg.587 or g.3886.peg.2410 or g.3886.peg.963 | -

Genes: g.3886.peg.3045, g.3886.peg.1213, g.3886.peg.1131, g.3886.peg.426, g.3886.peg.3457, g.3886.peg.3849, g.3886.peg.3329, g.3886.peg.602, g.3886.peg.2410, g.3886.peg.587, g.3886.peg.963, g.3886.peg.3335, g.3886.peg.1800, g.3886.peg.2607